Pathway: RNA degradation - Leisingera sp. M523
KEGG pathway leim03018
Organism: Leisingera sp. M523 (Prokaryotes > Bacteria > Alphaproteobacteria > Leisingera)
Derived from the reference map by orthology, which does not show that the pathway is active here.
Class: Genetic Information Processing > Folding, sorting and degradation

The correct processing, quality control and turnover of cellular RNA molecules are critical to many aspects in the expression of genetic information. In eukaryotes, two major pathways of mRNA decay exist and both pathways are initiated by poly(A) shortening of the mRNA. In the 5' to 3' pathway, this is followed by decapping which then permits the 5' to 3' exonucleolytic degradation of transcripts. In the 3' to 5' pathway, the exosome, a large multisubunit complex, plays a key role. The exosome exists in archaeal cells, too. In bacteria, endoribonuclease E, a key enzyme involved in RNA decay and processing, organizes a protein complex called degradosome. RNase E or R interacts with the phosphate-dependent exoribonuclease polynucleotide phosphorylase, DEAD-box helicases, and additional factors in the RNA-degrading complex.

Genes:
K3557_15895: RNA pyrophosphohydrolase [K08311; EC 3.6.1.-]
K3557_07085: Rne/Rng family ribonuclease [K08300; EC 3.1.26.12]
eno (K3557_06360): (GenBank) phosphopyruvate hydratase [K01689; EC 4.2.1.11]
pnp (K3557_17820): (GenBank) polyribonucleotide nucleotidyltransferase [K00962; EC 2.7.7.8]
K3557_06345: DEAD/DEAH box helicase [K11927; EC 5.6.2.7]
rnr (K3557_18085): (GenBank) ribonuclease R [K12573; EC 3.1.13.1]
K3557_17330: DEAD/DEAH box helicase [K05592; EC 5.6.2.7]
recQ (K3557_19985): (GenBank) DNA helicase RecQ [K03654; EC 5.6.2.4]
rho (K3557_18775): (GenBank) transcription termination factor Rho [K03628]
K3557_11315: ribonuclease J [K12574; EC 3.1.-.-]
dnaK (K3557_19090): (GenBank) molecular chaperone DnaK [K04043]
groL (K3557_04110): (GenBank) chaperonin GroEL [K04077; EC 5.6.1.7]
hfq (K3557_09075): (GenBank) RNA chaperone Hfq [K03666]
ppk2 (K3557_09240): (GenBank) polyphosphate kinase 2 [K22468; EC 2.7.4.34]
ppk2 (K3557_15220): (GenBank) polyphosphate kinase 2 [K22468; EC 2.7.4.34]
K3557_18920: CCA tRNA nucleotidyltransferase [K00970; EC 2.7.7.19]
